# Microbial metabolism in diverse environments - Variovorax sp. PAMC28562 (part 1 of 2)
KEGG pathway vax01120
Organism: Variovorax sp. PAMC28562 (Prokaryotes > Bacteria > Betaproteobacteria > Variovorax)
Projected from a reference pathway through KEGG orthologs, so not all of it need apply to this organism.
Class: Pathway map

Pentose phosphate pathway (Pentose phosphate cycle) (module M00004, complete in this genome)
(1) beta-D-Glucose 6-phosphate <=> D-Glucono-1,5-lactone 6-phosphate. beta-D-Glucose 6-phosphate + NADP+ <=> D-Glucono-1,5-lactone 6-phosphate + NADPH + H+ (R02736, EC 1.1.1.363, 1.1.1.49). Catalysed by glucose-6-phosphate 1-dehydrogenase: zwf (H7F36_09715). Alternatively: beta-D-Glucose 6-phosphate + NAD+ <=> D-Glucono-1,5-lactone 6-phosphate + NADH + H+ (R10907, EC 1.1.1.363). Catalysed by glucose-6-phosphate 1-dehydrogenase: zwf.
(2) D-Glucono-1,5-lactone 6-phosphate <=> 6-Phospho-D-gluconate. D-Glucono-1,5-lactone 6-phosphate + H2O <=> 6-Phospho-D-gluconate (R02035, EC 3.1.1.31). Catalysed by 6-phosphogluconolactonase: H7F36_12535.
(3) 6-Phospho-D-gluconate <=> D-Ribulose 5-phosphate. 6-Phospho-D-gluconate + NADP+ <=> D-Ribulose 5-phosphate + CO2 + NADPH + H+ (R01528, EC 1.1.1.44). Catalysed by 6-phosphogluconate dehydrogenase: gndA (H7F36_12445), gnd (H7F36_16685). Alternatively: 6-Phospho-D-gluconate + NAD+ <=> D-Ribulose 5-phosphate + CO2 + NADH + H+ (R10221, EC 1.1.1.343). Catalysed by 6-phosphogluconate dehydrogenase: gndA, gnd.
(4) D-Ribulose 5-phosphate <=> D-Xylulose 5-phosphate (R01529, EC 5.1.3.1). Catalysed by ribulose-phosphate 3-epimerase: rpe (H7F36_03370).
(5) From the product of step 3: D-Ribulose 5-phosphate <=> D-Ribose 5-phosphate. D-Ribose 5-phosphate <=> D-Ribulose 5-phosphate (R01056, EC 5.3.1.6). Catalysed by ribose 5-phosphate isomerase A: rpiA (H7F36_20370).
(6) D-Ribose 5-phosphate + D-Xylulose 5-phosphate <=> Sedoheptulose 7-phosphate + D-Glyceraldehyde 3-phosphate. Sedoheptulose 7-phosphate + D-Glyceraldehyde 3-phosphate <=> D-Ribose 5-phosphate + D-Xylulose 5-phosphate (R01641, EC 2.2.1.1). Catalysed by transketolase: H7F36_05330.
(7) Sedoheptulose 7-phosphate + D-Glyceraldehyde 3-phosphate <=> D-Erythrose 4-phosphate + D-Fructose 6-phosphate (R08575, EC 2.2.1.2). Catalysed by transaldolase: tal (H7F36_09745).
(8) D-Erythrose 4-phosphate + D-Xylulose 5-phosphate <=> D-Fructose 6-phosphate + D-Glyceraldehyde 3-phosphate. D-Fructose 6-phosphate + D-Glyceraldehyde 3-phosphate <=> D-Erythrose 4-phosphate + D-Xylulose 5-phosphate (R01067, EC 2.2.1.1). Catalysed by transketolase: H7F36_05330.
(9) D-Fructose 6-phosphate <=> alpha-D-Glucose 6-phosphate. alpha-D-Glucose 6-phosphate <=> D-Fructose 6-phosphate (R13199, EC 5.3.1.9). Catalysed by glucose-6-phosphate isomerase: pgi (H7F36_09750).
(10) alpha-D-Glucose 6-phosphate <=> beta-D-Glucose 6-phosphate (R02739, EC 5.1.3.15, 5.3.1.9). Catalysed by glucose-6-phosphate 1-epimerase: H7F36_10125; glucose-6-phosphate isomerase: pgi.

Entner-Doudoroff pathway, glucose-6P => glyceraldehyde-3P + pyruvate (module M00008, complete in this genome)
(1) beta-D-Glucose 6-phosphate <=> D-Glucono-1,5-lactone 6-phosphate. Reaction R02736 (zwf), as in step 1 of module M00004.
(2) D-Glucono-1,5-lactone 6-phosphate <=> 6-Phospho-D-gluconate. Reaction R02035 (H7F36_12535), as in step 2 of module M00004.
(3) 6-Phospho-D-gluconate <=> 2-Dehydro-3-deoxy-6-phospho-D-gluconate. 6-Phospho-D-gluconate <=> 2-Dehydro-3-deoxy-6-phospho-D-gluconate + H2O (R02036, EC 4.2.1.12). Catalysed by phosphogluconate dehydratase: H7F36_12805.
(4) 2-Dehydro-3-deoxy-6-phospho-D-gluconate <=> D-Glyceraldehyde 3-phosphate + Pyruvate (R05605, EC 4.1.2.14). Catalysed by 2-dehydro-3-deoxyphosphogluconate aldolase / (4S)-4-hydroxy-2-oxoglutarate aldolase: eda (H7F36_12810).

Assimilatory nitrate reduction, nitrate => ammonia (module M00531, complete in this genome)
(1) Nitrate <=> Nitrite. Nitrite + Acceptor + H2O <=> Nitrate + Reduced acceptor (R00798, EC 1.7.99.-). Catalysed by assimilatory nitrate reductase catalytic subunit: H7F36_13620.
(2) Nitrite <=> Ammonia. Ammonia + 3 NAD+ + 2 H2O <=> Nitrite + 3 NADH + 3 H+ (R00787, EC 1.7.1.15, 1.7.1.4). Catalysed by nitrite reductase (NADH) large subunit: nirB (H7F36_15185); nitrite reductase (NADH) small subunit: nirD (H7F36_15190); nitrite reductase [NAD(P)H] small subunit: nirD (H7F36_13625); nitrite reductase [NAD(P)H] large subunit: H7F36_13630. Alternatively: Ammonia + 3 NADP+ + 2 H2O <=> Nitrite + 3 NADPH + 3 H+ (R00789, EC 1.7.1.4). Catalysed by nitrite reductase [NAD(P)H] small subunit: nirD; nitrite reductase [NAD(P)H] large subunit: H7F36_13630.

CAM (Crassulacean acid metabolism), dark (module M00168, complete in this genome)
(1) Phosphoenolpyruvate + CO2 <=> Oxaloacetate. Orthophosphate + Oxaloacetate <=> H2O + Phosphoenolpyruvate + CO2 (R00345, EC 4.1.1.31). Catalysed by phosphoenolpyruvate carboxylase: ppc (H7F36_21965).
(2) Oxaloacetate <=> (S)-Malate. (S)-Malate + NAD+ <=> Oxaloacetate + NADH + H+ (R00342, EC 1.1.1.37). Catalysed by malate dehydrogenase: H7F36_21610.

Reductive pentose phosphate cycle (Calvin cycle) (module M00165, partly present)
(1) CO2 + D-Ribulose 1,5-bisphosphate <=> 3-Phospho-D-glycerate. Reaction R00024. No gene is listed for this step.
(2) 3-Phospho-D-glycerate <=> 3-Phospho-D-glyceroyl phosphate. ATP + 3-Phospho-D-glycerate <=> ADP + 3-Phospho-D-glyceroyl phosphate (R01512, EC 2.7.2.3). Catalysed by phosphoglycerate kinase: H7F36_04605.
(3) 3-Phospho-D-glyceroyl phosphate <=> D-Glyceraldehyde 3-phosphate. D-Glyceraldehyde 3-phosphate + Orthophosphate + NAD+ <=> 3-Phospho-D-glyceroyl phosphate + NADH + H+ (R01061, EC 1.2.1.12). Catalysed by glyceraldehyde 3-phosphate dehydrogenase (phosphorylating): gap (H7F36_05325).
(4) D-Glyceraldehyde 3-phosphate <=> Glycerone phosphate (R01015, EC 5.3.1.1). Catalysed by triosephosphate isomerase (TIM): H7F36_13690.
(5) D-Glyceraldehyde 3-phosphate + Glycerone phosphate <=> D-Fructose 1,6-bisphosphate. D-Fructose 1,6-bisphosphate <=> Glycerone phosphate + D-Glyceraldehyde 3-phosphate (R01068, EC 4.1.2.13). Catalysed by fructose-bisphosphate aldolase, class I: H7F36_04590.
(6) D-Fructose 1,6-bisphosphate <=> D-Fructose 6-phosphate. D-Fructose 1,6-bisphosphate + H2O <=> D-Fructose 6-phosphate + Orthophosphate (R00762, EC 3.1.3.11). Catalysed by fructose-1,6-bisphosphatase I: H7F36_11560.
(7) D-Fructose 6-phosphate + D-Glyceraldehyde 3-phosphate <=> D-Erythrose 4-phosphate + D-Xylulose 5-phosphate. Reaction R01067 (H7F36_05330), as in step 8 of module M00004.
(8) D-Erythrose 4-phosphate + Glycerone phosphate <=> Sedoheptulose 1,7-bisphosphate. Sedoheptulose 1,7-bisphosphate <=> Glycerone phosphate + D-Erythrose 4-phosphate (R01829, EC 4.1.2.13). Catalysed by fructose-bisphosphate aldolase, class I: H7F36_04590.
(9) From the product of step 7: D-Erythrose 4-phosphate + D-Fructose 6-phosphate <=> Sedoheptulose 7-phosphate + D-Glyceraldehyde 3-phosphate. Reaction R08575 (tal), as in step 7 of module M00004.
(10) From the product of step 8: Sedoheptulose 1,7-bisphosphate <=> Sedoheptulose 7-phosphate. Reaction R01845. No gene is listed for this step.
(11) Sedoheptulose 7-phosphate + D-Glyceraldehyde 3-phosphate <=> D-Ribose 5-phosphate + D-Xylulose 5-phosphate. Reaction R01641 (H7F36_05330), as in step 6 of module M00004.
(12) D-Ribose 5-phosphate <=> D-Ribulose 5-phosphate. Reaction R01056 (rpiA), as in step 5 of module M00004.
(13) From the product of step 11: D-Xylulose 5-phosphate <=> D-Ribulose 5-phosphate. Reaction R01529 (rpe), as in step 4 of module M00004.
(14) D-Ribulose 5-phosphate <=> D-Ribulose 1,5-bisphosphate. Reaction R01523. No gene is listed for this step.

Dicarboxylate-hydroxybutyrate cycle (module M00374, partly present)
(1) Acetyl-CoA <=> Pyruvate. Reaction R01196. No gene is listed for this step.
(2) Pyruvate <=> Phosphoenolpyruvate. ATP + Pyruvate + H2O <=> AMP + Phosphoenolpyruvate + Orthophosphate (R00199, EC 2.7.9.2). Catalysed by pyruvate, water dikinase: ppsA (H7F36_21020).
(3) Phosphoenolpyruvate <=> Oxaloacetate. Reaction R00345 (ppc), as in step 1 of module M00168.
(4) Oxaloacetate <=> (S)-Malate. Reaction R00342 (H7F36_21610), as in step 2 of module M00168.
(5) (S)-Malate <=> Fumarate. (S)-Malate <=> Fumarate + H2O (R01082, EC 4.2.1.2). Catalysed by fumarate hydratase, class I: H7F36_19125; fumarate hydratase, class II: fumC (H7F36_19115).
(6) Fumarate <=> Succinate. Quinone + Succinate <=> Hydroquinone + Fumarate (R02164, EC 1.3.5.1). Catalysed by succinate dehydrogenase flavoprotein subunit: H7F36_21630; succinate dehydrogenase iron-sulfur subunit: H7F36_21635; succinate dehydrogenase cytochrome b subunit: sdhC (H7F36_21620); succinate dehydrogenase membrane anchor subunit: sdhD (H7F36_21625).
(7) Succinate <=> Succinyl-CoA. ATP + Succinate + CoA <=> ADP + Orthophosphate + Succinyl-CoA (R00405, EC 6.2.1.5). Catalysed by succinyl-CoA synthetase alpha subunit: sucD (H7F36_05010); succinyl-CoA synthetase beta subunit: sucC (H7F36_05015).
(8) Succinyl-CoA <=> Succinate semialdehyde. Reaction R09280. No gene is listed for this step.
(9) Succinate semialdehyde <=> 4-Hydroxybutanoic acid. Reaction R09281. No gene is listed for this step.
(10) 4-Hydroxybutanoic acid <=> 4-Hydroxybutyryl-CoA. Reaction R09279. No gene is listed for this step.
(11) 4-Hydroxybutyryl-CoA <=> Crotonoyl-CoA. 4-Hydroxybutyryl-CoA <=> Crotonoyl-CoA + H2O (R10782, EC 4.2.1.120). Catalysed by 4-hydroxybutyryl-CoA dehydratase / vinylacetyl-CoA-Delta-isomerase: H7F36_20295.
(12) Crotonoyl-CoA <=> (S)-3-Hydroxybutanoyl-CoA. (S)-3-Hydroxybutanoyl-CoA <=> Crotonoyl-CoA + H2O (R03026, EC 4.2.1.17). Catalysed by enoyl-CoA hydratase: H7F36_01925.
(13) (S)-3-Hydroxybutanoyl-CoA <=> Acetoacetyl-CoA. (S)-3-Hydroxybutanoyl-CoA + NAD+ <=> Acetoacetyl-CoA + NADH + H+ (R01975, EC 1.1.1.35). Catalysed by 3-hydroxyacyl-CoA dehydrogenase: H7F36_08690, H7F36_11410, H7F36_16600.
(14) Acetoacetyl-CoA <=> Acetyl-CoA. 2 Acetyl-CoA <=> CoA + Acetoacetyl-CoA (R00238, EC 2.3.1.16, 2.3.1.9). Catalysed by acetyl-CoA C-acetyltransferase: H7F36_02325, H7F36_07870, H7F36_20560, H7F36_20925; acetyl-CoA acyltransferase: H7F36_03795, H7F36_08700, H7F36_16610.

Reductive citrate cycle (Arnon-Buchanan cycle) (module M00173, partly present)
(1) Acetyl-CoA <=> Pyruvate. Reaction R01196 or R10866. No gene is listed for this step.
(2) Pyruvate <=> Phosphoenolpyruvate. Reaction R00199 (ppsA), as in step 2 of module M00374.
(3) Phosphoenolpyruvate <=> Oxaloacetate. Reaction R00345 (ppc), as in step 1 of module M00168.
(4) Oxaloacetate <=> (S)-Malate. Reaction R00342 (H7F36_21610), as in step 2 of module M00168.
(5) (S)-Malate <=> Fumarate. Reaction R01082 (H7F36_19125, fumC), as in step 5 of module M00374.
(6) Fumarate <=> Succinate. Reaction R02164 (H7F36_21630, H7F36_21635, sdhC, sdhD), as in step 6 of module M00374.
(7) Succinate <=> Succinyl-CoA. Reaction R00405 (sucD, sucC), as in step 7 of module M00374.
(8) Succinyl-CoA <=> 2-Oxoglutarate. Reaction R01197. No gene is listed for this step.
(9) 2-Oxoglutarate <=> Isocitrate. Isocitrate + NADP+ <=> 2-Oxoglutarate + CO2 + NADPH + H+ (R00267, EC 1.1.1.42). Catalysed by isocitrate dehydrogenase: H7F36_11960.
(10) Isocitrate <=> cis-Aconitate. Isocitrate <=> cis-Aconitate + H2O (R01900, EC 4.2.1.3). Catalysed by aconitate hydratase 2 / 2-methylisocitrate dehydratase: H7F36_21595; aconitate hydratase A / 2-methylisocitrate dehydratase: H7F36_21560.
(11) cis-Aconitate <=> Citrate. Citrate <=> cis-Aconitate + H2O (R01325, EC 4.2.1.3). Catalysed by aconitate hydratase 2 / 2-methylisocitrate dehydratase: H7F36_21595; aconitate hydratase A / 2-methylisocitrate dehydratase: H7F36_21560.
(12) Citrate <=> (3S)-Citryl-CoA. Reaction R01322. No gene is listed for this step.
(13) (3S)-Citryl-CoA <=> Oxaloacetate + Acetyl-CoA. Reaction R00354. No gene is listed for this step.

Formaldehyde assimilation, serine pathway (module M00346, partly present)
(1) Glycine <=> L-Serine. 5,10-Methylenetetrahydrofolate + Glycine + H2O <=> Tetrahydrofolate + L-Serine (R00945, EC 2.1.2.1). Catalysed by glycine hydroxymethyltransferase: H7F36_19725.
(2) L-Serine <=> Hydroxypyruvate. L-Serine + Glyoxylate <=> Hydroxypyruvate + Glycine (R00588, EC 2.6.1.45). Catalysed by alanine-glyoxylate transaminase / serine-glyoxylate transaminase / serine-pyruvate transaminase: H7F36_17690.
(3) Hydroxypyruvate <=> D-Glycerate. D-Glycerate + NAD+ <=> Hydroxypyruvate + NADH + H+ (R01388, EC 1.1.1.81). Catalysed by glyoxylate/hydroxypyruvate/2-ketogluconate reductase: H7F36_17270, H7F36_21205; glyoxylate/hydroxypyruvate reductase: H7F36_01045, H7F36_02260, H7F36_05165.
(4) D-Glycerate <=> 2-Phospho-D-glycerate. D-Glycerate + ATP <=> 2-Phospho-D-glycerate + ADP (R08572, EC 2.7.1.165). Catalysed by glycerate 2-kinase: H7F36_11140.
(5) 2-Phospho-D-glycerate <=> Phosphoenolpyruvate. 2-Phospho-D-glycerate <=> Phosphoenolpyruvate + H2O (R00658, EC 4.2.1.11). Catalysed by enolase 1/2/3: eno (H7F36_14005).
(6) Phosphoenolpyruvate <=> Oxaloacetate. Reaction R00345 (ppc), as in step 1 of module M00168.
(7) Oxaloacetate <=> (S)-Malate. Reaction R00342 (H7F36_21610), as in step 2 of module M00168.
(8) (S)-Malate <=> L-Malyl-CoA. Reaction R01256. No gene is listed for this step.
(9) L-Malyl-CoA <=> Glyoxylate. Reaction R00473. No gene is listed for this step.
(10) Glyoxylate <=> Glycine. Reaction R00588 (H7F36_17690), as in step 2 of module M00346.

Phenylacetate degradation, phenylaxetate => acetyl-CoA/succinyl-CoA (module M00878, partly present)
(1) Phenylacetic acid <=> Phenylacetyl-CoA. ATP + Phenylacetic acid + CoA <=> AMP + Diphosphate + Phenylacetyl-CoA (R02539, EC 6.2.1.30). Catalysed by phenylacetate-CoA ligase: paaF (H7F36_04500).
(2) Phenylacetyl-CoA <=> 2-(1,2-Epoxy-1,2-dihydrophenyl)acetyl-CoA. Phenylacetyl-CoA + Oxygen + NADPH + H+ <=> 2-(1,2-Epoxy-1,2-dihydrophenyl)acetyl-CoA + H2O + NADP+ (R09838, EC 1.14.13.149). Catalysed by ring-1,2-phenylacetyl-CoA epoxidase subunit PaaA: paaA (H7F36_04495); ring-1,2-phenylacetyl-CoA epoxidase subunit PaaB: paaB (H7F36_04490); ring-1,2-phenylacetyl-CoA epoxidase subunit PaaC: paaC (H7F36_04485); ring-1,2-phenylacetyl-CoA epoxidase subunit PaaD: paaJ (H7F36_04480); ring-1,2-phenylacetyl-CoA epoxidase subunit PaaE: paaK (H7F36_04475).
(3) 2-(1,2-Epoxy-1,2-dihydrophenyl)acetyl-CoA <=> 2-Oxepin-2(3H)-ylideneacetyl-CoA (R09837, EC 5.3.3.18). Catalysed by 2-(1,2-epoxy-1,2-dihydrophenyl)acetyl-CoA isomerase: H7F36_03800, H7F36_04510.
(4) 2-Oxepin-2(3H)-ylideneacetyl-CoA <=> 3-Oxo-5,6-dehydrosuberyl-CoA semialdehyde. Reaction R09836. No gene is listed for this step.
(5) 3-Oxo-5,6-dehydrosuberyl-CoA semialdehyde <=> 3-Oxo-5,6-dehydrosuberyl-CoA. Reaction R09820. No gene is listed for this step.
(6) 3-Oxo-5,6-dehydrosuberyl-CoA <=> 5-Carboxy-2-pentenoyl-CoA. 3-Oxo-5,6-dehydrosuberyl-CoA + CoA <=> 5-Carboxy-2-pentenoyl-CoA + Acetyl-CoA (R09839, EC 2.3.1.223). Catalysed by 2-(1,2-epoxy-1,2-dihydrophenyl)acetyl-CoA isomerase: H7F36_03800, H7F36_04510.
(7) 5-Carboxy-2-pentenoyl-CoA <=> (3S)-3-Hydroxyadipyl-CoA. 5-Carboxy-2-pentenoyl-CoA + H2O <=> (3S)-3-Hydroxyadipyl-CoA (R06942, EC 4.2.1.17). Catalysed by enoyl-CoA hydratase: H7F36_01925.
(8) (3S)-3-Hydroxyadipyl-CoA <=> 3-Oxoadipyl-CoA. (3S)-3-Hydroxyadipyl-CoA + NAD+ <=> 3-Oxoadipyl-CoA + NADH + H+ (R06941, EC 1.1.1.157). Catalysed by 3-hydroxybutyryl-CoA dehydrogenase: H7F36_08175, H7F36_17245, H7F36_18615.
(9) 3-Oxoadipyl-CoA <=> Succinyl-CoA. Succinyl-CoA + Acetyl-CoA <=> CoA + 3-Oxoadipyl-CoA (R00829, EC 2.3.1.16, 2.3.1.174). Catalysed by acetyl-CoA acyltransferase: H7F36_03795, H7F36_08700, H7F36_16610; 3-oxoadipyl-CoA thiolase: pcaF (H7F36_01540).

Assimilatory sulfate reduction, sulfate => H2S (module M00176, partly present)
(1) Sulfate <=> Adenylyl sulfate. ATP + Sulfate <=> Diphosphate + Adenylyl sulfate (R00529, EC 2.7.7.4). Catalysed by sulfate adenylyltransferase subunit 1: H7F36_16175; sulfate adenylyltransferase subunit 2: cysD (H7F36_16180).
(2) Adenylyl sulfate <=> 3'-Phosphoadenylyl sulfate. Reaction R00509. No gene is listed for this step.
(3) 3'-Phosphoadenylyl sulfate <=> Sulfite. Thioredoxin + 3'-Phosphoadenylyl sulfate <=> Thioredoxin disulfide + Sulfite + Adenosine 3',5'-bisphosphate (R02021, EC 1.8.4.8). Catalysed by phosphoadenosine phosphosulfate reductase: H7F36_16185.
(4) Sulfite <=> Hydrogen sulfide. Hydrogen sulfide + 3 NADP+ + 3 H2O <=> Sulfite + 3 NADPH + 3 H+ (R00858, EC 1.8.1.2). Catalysed by sulfite reductase (NADPH) flavoprotein alpha-component: H7F36_21065; sulfite reductase (NADPH) hemoprotein beta-component: H7F36_16195.

Dimethylsulfoniopropionate (DMSP) degradation, demethylation pathway, DMSP => methanethiol (module M00990, partly present)
(1) S,S-Dimethyl-beta-propiothetin <=> 3-(Methylthio)propanoate. Reaction R10333. No gene is listed for this step.
(2) 3-(Methylthio)propanoate <=> 3-(Methylthio)propanoyl-CoA. ATP + 3-(Methylthio)propanoate + CoA <=> AMP + Diphosphate + 3-(Methylthio)propanoyl-CoA (R10820, EC 6.2.1.44). Catalysed by 3-(methylthio)propionyl---CoA ligase: H7F36_16570.
(3) 3-(Methylthio)propanoyl-CoA <=> 3-(Methylthio)acryloyl-CoA. 3-(Methylthio)propanoyl-CoA + Acceptor <=> 3-(Methylthio)acryloyl-CoA + Reduced acceptor (R11130, EC 1.3.99.41). Catalysed by 3-(methylsulfanyl)propanoyl-CoA dehydrogenase: H7F36_08680, H7F36_14520.
(4) 3-(Methylthio)acryloyl-CoA <=> Methanethiol + Acetaldehyde. 3-(Methylthio)acryloyl-CoA + 2 H2O <=> Acetaldehyde + Methanethiol + CoA + CO2 (R10936, EC 4.2.1.155). Catalysed by (methylthio)acryloyl-CoA hydratase: H7F36_01485.

Further reactions
  Acetyl-CoA <=> Malonyl-CoA. ATP + Acetyl-CoA + HCO3- <=> ADP + Orthophosphate + Malonyl-CoA (R00742, EC 6.4.1.2). Catalysed by acetyl-CoA carboxylase, biotin carboxylase subunit: accC (H7F36_09195), H7F36_14825; acetyl-CoA carboxylase carboxyl transferase subunit alpha: H7F36_19670; acetyl-CoA carboxylase carboxyl transferase subunit beta: H7F36_21705; acetyl-CoA carboxylase biotin carboxyl carrier protein: H7F36_09190, H7F36_14830; acetyl-CoA/propionyl-CoA/long-chain acyl-CoA carboxylase, biotin carboxylase, biotin carboxyl carrier protein: H7F36_13180.
  3-Hydroxypropionyl-CoA <=> Propenoyl-CoA. 3-Hydroxypropionyl-CoA <=> Propenoyl-CoA + H2O (R03045, EC 4.2.1.17). Catalysed by enoyl-CoA hydratase: H7F36_01925.
  Propanoyl-CoA <=> (S)-Methylmalonyl-CoA. ATP + Propanoyl-CoA + HCO3- <=> ADP + Orthophosphate + (S)-Methylmalonyl-CoA (R01859, EC 6.4.1.3). Catalysed by propionyl-CoA carboxylase alpha subunit: accC (H7F36_20460); propionyl-CoA carboxylase beta subunit: H7F36_20465; acetyl-CoA/propionyl-CoA/long-chain acyl-CoA carboxylase, biotin carboxylase, biotin carboxyl carrier protein: H7F36_13180.
  (R)-Methylmalonyl-CoA <=> Succinyl-CoA (R00833, EC 5.4.99.2). Catalysed by methylmalonyl-CoA mutase: scpA (H7F36_20475).
  2-Hydroxymuconate semialdehyde <=> 2-Hydroxymuconate. 2-Hydroxymuconate semialdehyde + NAD+ + H2O <=> 2-Hydroxymuconate + NADH + H+ (R02762, EC 1.2.1.85). Catalysed by aminomuconate-semialdehyde/2-hydroxymuconate-6-semialdehyde dehydrogenase: H7F36_21275.
  2-Hydroxy-5-methyl-cis,cis-muconic semialdehyde <=> 2-Hydroxy-5-methyl-cis,cis-muconate. 2-Hydroxy-5-methyl-cis,cis-muconic semialdehyde + NAD+ + H2O <=> 2-Hydroxy-5-methyl-cis,cis-muconate + NADH + H+ (R05353, EC 1.2.1.85). Catalysed by aminomuconate-semialdehyde/2-hydroxymuconate-6-semialdehyde dehydrogenase: H7F36_21275.
  Acetoacetyl-CoA <=> (R)-3-Hydroxybutanoyl-CoA. (R)-3-Hydroxybutanoyl-CoA + NADP+ <=> Acetoacetyl-CoA + NADPH + H+ (R01977, EC 1.1.1.36). Catalysed by acetoacetyl-CoA reductase: phbB (H7F36_20525).
  Oxaloacetate + Acetyl-CoA <=> Citrate. Citrate + CoA <=> Acetyl-CoA + H2O + Oxaloacetate (R00351, EC 2.3.3.1). Catalysed by citrate synthase: gltA (H7F36_21645).
  Isocitrate <=> Oxalosuccinate. Isocitrate + NADP+ <=> Oxalosuccinate + NADPH + H+ (R01899, EC 1.1.1.42). Catalysed by isocitrate dehydrogenase: H7F36_11960.
  Oxalosuccinate <=> 2-Oxoglutarate. Oxalosuccinate <=> 2-Oxoglutarate + CO2 (R00268, EC 1.1.1.42). Catalysed by isocitrate dehydrogenase: H7F36_11960.
  2-Oxoglutarate <=> L-Glutamate. L-Glutamate + NADP+ + H2O <=> 2-Oxoglutarate + Ammonia + NADPH + H+ (R00248, EC 1.4.1.13, 1.4.1.3). Catalysed by glutamate dehydrogenase (NAD(P)+): H7F36_07350; glutamate synthase (NADPH) large chain: H7F36_10030; glutamate synthase (NADPH) small chain: H7F36_10035.
  5-Oxopentanoate <=> Glutarate. 5-Oxopentanoate + NAD+ + H2O <=> Glutarate + NADH + H+ (R02401, EC 1.2.1.20). Catalysed by succinate-semialdehyde dehydrogenase / glutarate-semialdehyde dehydrogenase: H7F36_08210, H7F36_16855.
  Glutarate <=> Glutaryl-CoA. Glutarate + Succinyl-CoA <=> Glutaryl-CoA + Succinate (R13035, EC 2.8.3.-). Catalysed by glutaryl-CoA transferase: H7F36_06070.
  Glutaryl-CoA <=> Crotonoyl-CoA. Glutaryl-CoA + Electron-transferring flavoprotein <=> Crotonoyl-CoA + Reduced electron-transferring flavoprotein + CO2 (R02488, EC 1.3.8.6). Catalysed by glutaryl-CoA dehydrogenase: H7F36_06065.
  L-2-Aminoadipate 6-semialdehyde <=> L-2-Aminoadipate (R13037). Catalysed by L-aminoadipate-semialdehyde dehydrogenase: H7F36_01040.
  trans-Cinnamate <=> cis-3-(3-Carboxyethenyl)-3,5-cyclohexadiene-1,2-diol. trans-Cinnamate + Oxygen + NADH + H+ <=> cis-3-(3-Carboxyethenyl)-3,5-cyclohexadiene-1,2-diol + NAD+ (R06783, EC 1.14.12.19). Catalysed by 3-phenylpropionate/trans-cinnamate dioxygenase ferredoxin reductase component: H7F36_10780.
  trans-3-Hydroxycinnamate <=> trans-2,3-Dihydroxycinnamate. trans-3-Hydroxycinnamate + Oxygen + NADH + H+ <=> trans-2,3-Dihydroxycinnamate + H2O + NAD+ (R06787, EC 1.14.13.127). Catalysed by 3-(3-hydroxy-phenyl)propionate hydroxylase: H7F36_04390.
  Acetate <=> Acetyl phosphate. ATP + Acetate <=> ADP + Acetyl phosphate (R00315, EC 2.7.2.1). Catalysed by acetate kinase: H7F36_16715.
  Acetate <=> Acetyl-CoA. ATP + Acetate + CoA <=> AMP + Diphosphate + Acetyl-CoA (R00235, EC 6.2.1.1). Catalysed by acetyl-CoA synthetase: acs (H7F36_19105).
  10-Formyltetrahydrofolate <=> 5,10-Methenyltetrahydrofolate. 5,10-Methenyltetrahydrofolate + H2O <=> 10-Formyltetrahydrofolate + H+ (R01655, EC 3.5.4.9). Catalysed by methylenetetrahydrofolate dehydrogenase (NADP+) / methenyltetrahydrofolate cyclohydrolase: folD (H7F36_20355).
  5,10-Methenyltetrahydrofolate <=> 5,10-Methylenetetrahydrofolate. 5,10-Methylenetetrahydrofolate + NADP+ <=> 5,10-Methenyltetrahydrofolate + NADPH (R01220, EC 1.5.1.5). Catalysed by methylenetetrahydrofolate dehydrogenase (NADP+) / methenyltetrahydrofolate cyclohydrolase: folD.
  5,10-Methylenetetrahydrofolate <=> 5-Methyltetrahydrofolate. 5-Methyltetrahydrofolate + NAD+ <=> 5,10-Methylenetetrahydrofolate + NADH + H+ (R07168, EC 1.5.1.54). Catalysed by methylenetetrahydrofolate reductase (NADH): metF (H7F36_02190).
  Nicotinate <=> 6-Hydroxynicotinate. Nicotinate + H2O + 2 Ferricytochrome <=> 6-Hydroxynicotinate + 2 Ferrocytochrome + 2 H+ (R09473, EC 1.17.2.1). Catalysed by nicotinate dehydrogenase subunit A: H7F36_06380; nicotinate dehydrogenase subunit B: H7F36_06385.
  (2R)-3-Sulfolactate <=> 3-Sulfopyruvate. (2R)-3-Sulfolactate + NAD+ <=> 3-Sulfopyruvate + NADH + H+ (R07136, EC 1.1.1.37). Catalysed by malate dehydrogenase: H7F36_21610.
  L-Aspartate <=> 4-Phospho-L-aspartate. ATP + L-Aspartate <=> ADP + 4-Phospho-L-aspartate (R00480, EC 2.7.2.4). Catalysed by aspartate kinase: H7F36_19660.
  4-Phospho-L-aspartate <=> L-Aspartate 4-semialdehyde. L-Aspartate 4-semialdehyde + Orthophosphate + NADP+ <=> 4-Phospho-L-aspartate + NADPH + H+ (R02291, EC 1.2.1.11). Catalysed by aspartate-semialdehyde dehydrogenase: asd (H7F36_21675).
  5-Carboxymethyl-2-hydroxymuconate <=> 5-Carboxy-2-oxohept-3-enedioate (R04379, EC 5.3.3.10). Catalysed by 5-carboxymethyl-2-hydroxymuconate isomerase: H7F36_06470.
  2-Hydroxycyclohexane-1-carbonyl-CoA <=> 2-Oxocyclohexane-1-carbonyl-CoA. 2-Hydroxycyclohexane-1-carbonyl-CoA + NAD+ <=> 2-Oxocyclohexane-1-carbonyl-CoA + NADH + H+ (R05582, EC 1.1.1.-). Catalysed by 2-hydroxycyclohexanecarboxyl-CoA dehydrogenase: H7F36_13060.
  2-Dehydro-3-deoxy-D-gluconate <=> 2-Dehydro-3-deoxy-6-phospho-D-gluconate. ATP + 2-Dehydro-3-deoxy-D-gluconate <=> ADP + 2-Dehydro-3-deoxy-6-phospho-D-gluconate (R01541, EC 2.7.1.45). Catalysed by 2-dehydro-3-deoxygluconokinase: H7F36_14330.
  3-Oxopropanoate <=> Acetyl-CoA. 3-Oxopropanoate + CoA + NAD+ <=> Acetyl-CoA + CO2 + NADH + H+ (R00705, EC 1.2.1.18, 1.2.1.27). Catalysed by malonate-semialdehyde dehydrogenase (acetylating) / methylmalonate-semialdehyde dehydrogenase: H7F36_06740, H7F36_15040.
  3-Oxopropanoate <=> Acetyl-CoA. 3-Oxopropanoate + CoA + NADP+ <=> Acetyl-CoA + CO2 + NADPH + H+ (R00706, EC 1.2.1.18). Catalysed by malonate-semialdehyde dehydrogenase (acetylating) / methylmalonate-semialdehyde dehydrogenase: H7F36_06740, H7F36_15040.
  D-Fructose 6-phosphate <=> D-Fructose 1,6-bisphosphate. ATP + D-Fructose 6-phosphate <=> ADP + D-Fructose 1,6-bisphosphate (R00756, EC 2.7.1.11). Catalysed by ATP-dependent phosphofructokinase / diphosphate-dependent phosphofructokinase: H7F36_03805.
  (S)-Malate <=> Pyruvate + CO2. (S)-Malate + NADP+ <=> Pyruvate + CO2 + NADPH + H+ (R00216, EC 1.1.1.40). Catalysed by malate dehydrogenase (oxaloacetate-decarboxylating)(NADP+): H7F36_05415, H7F36_11025.
  2-Oxo-2,3-dihydrofuran-5-acetate <=> 3-Oxoadipate. 2-Oxo-2,3-dihydrofuran-5-acetate + H2O <=> 3-Oxoadipate (R02991, EC 3.1.1.24). Catalysed by 3-oxoadipate enol-lactonase: H7F36_11785, H7F36_14620.
  (Z)-But-2-ene-1,2,3-tricarboxylate <=> (2S,3R)-3-Hydroxybutane-1,2,3-tricarboxylate. (2S,3R)-3-Hydroxybutane-1,2,3-tricarboxylate <=> (Z)-But-2-ene-1,2,3-tricarboxylate + H2O (R04425, EC 4.2.1.99). Catalysed by aconitate hydratase 2 / 2-methylisocitrate dehydratase: H7F36_21595; aconitate hydratase A / 2-methylisocitrate dehydratase: H7F36_21560.
  Acetaldehyde <=> Acetate. Acetaldehyde + NAD+ + H2O <=> Acetate + NADH + H+ (R00710, EC 1.2.1.3). Catalysed by aldehyde dehydrogenase (NAD+): H7F36_15760, H7F36_20645.
  Glycolate <=> Glyoxylate. Glycolate + NADP+ <=> Glyoxylate + NADPH + H+ (R00465, EC 1.1.1.79). Catalysed by glyoxylate/hydroxypyruvate/2-ketogluconate reductase: H7F36_17270, H7F36_21205; glyoxylate/hydroxypyruvate reductase: H7F36_01045, H7F36_02260, H7F36_05165.
  Glycolate <=> Glyoxylate. Glycolate + Oxygen <=> Glyoxylate + Hydrogen peroxide (R00475, EC 1.1.3.15). Catalysed by glycolate dehydrogenase FAD-linked subunit: H7F36_07430, H7F36_17405; glycolate dehydrogenase FAD-binding subunit: glcE (H7F36_06420); glycolate dehydrogenase iron-sulfur subunit: glcF (H7F36_06425).
  Glycolate <=> Glyoxylate. Glycolate + Acceptor <=> Glyoxylate + Reduced acceptor (R00476, EC 1.1.99.14). Catalysed by glycolate dehydrogenase FAD-linked subunit: H7F36_07430, H7F36_17405; glycolate dehydrogenase FAD-binding subunit: glcE; glycolate dehydrogenase iron-sulfur subunit: glcF.
  Fumarate + Acetoacetate <=> 4-Fumarylacetoacetate. Acetoacetate + Fumarate <=> 4-Fumarylacetoacetate + H2O (R01364, EC 3.7.1.2). Catalysed by fumarylacetoacetase: fahA (H7F36_04375).
  (S)-Malate <=> Glyoxylate. (S)-Malate + CoA <=> Acetyl-CoA + H2O + Glyoxylate (R00472, EC 2.3.3.9). Catalysed by malate synthase: H7F36_03555.
  Pyruvate <=> Phosphoenolpyruvate. ATP + Pyruvate <=> ADP + Phosphoenolpyruvate (R00200, EC 2.7.1.40). Catalysed by pyruvate kinase: pyk (H7F36_04600).
  Phosphonoacetaldehyde <=> Acetaldehyde. Phosphonoacetaldehyde + H2O <=> Acetaldehyde + Orthophosphate (R00747, EC 3.11.1.1). Catalysed by phosphonoacetaldehyde hydrolase: H7F36_17995.
  Pyruvate <=> Acetyl-CoA. Pyruvate + CoA + NAD+ <=> Acetyl-CoA + CO2 + NADH + H+ (R00209, EC 1.2.1.104). Catalysed by pyruvate dehydrogenase E1 component: mdeB (H7F36_04755), aceE (H7F36_20340); dihydrolipoyl dehydrogenase: lpdA (H7F36_20265), lpdA (H7F36_20325); pyruvate dehydrogenase E2 component (dihydrolipoyllysine-residue acetyltransferase): aceF (H7F36_20335).
  Pyruvate + Succinate semialdehyde <=> 2,4-Dihydroxyhept-2-enedioate. Succinate semialdehyde + Pyruvate <=> 2,4-Dihydroxyhept-2-enedioate (R01647, EC 4.1.2.52). Catalysed by 4-hydroxy-2-oxoheptanedioate aldolase: H7F36_00875.
  Succinate semialdehyde <=> Succinate. Succinate semialdehyde + NAD+ + H2O <=> Succinate + NADH + H+ (R00713, EC 1.2.1.16). Catalysed by succinate-semialdehyde dehydrogenase / glutarate-semialdehyde dehydrogenase: H7F36_08210, H7F36_16855.
  Succinate semialdehyde <=> Succinate. Succinate semialdehyde + NADP+ + H2O <=> Succinate + NADPH + H+ (R00714, EC 1.2.1.16, 1.2.1.79). Catalysed by succinate-semialdehyde dehydrogenase / glutarate-semialdehyde dehydrogenase: H7F36_08210, H7F36_16855.
  (S)-3-Hydroxybutanoyl-CoA <=> Acetoacetyl-CoA. (S)-3-Hydroxybutanoyl-CoA + NADP+ <=> Acetoacetyl-CoA + NADPH + H+ (R01976, EC 1.1.1.157). Catalysed by 3-hydroxybutyryl-CoA dehydrogenase: H7F36_08175, H7F36_17245, H7F36_18615.
  Oxaloacetate <=> Phosphoenolpyruvate. GTP + Oxaloacetate <=> GDP + Phosphoenolpyruvate + CO2 (R00431, EC 4.1.1.32). Catalysed by phosphoenolpyruvate carboxykinase (GTP): H7F36_06155.
  Oxaloacetate <=> Phosphoenolpyruvate. ITP + Oxaloacetate <=> IDP + Phosphoenolpyruvate + CO2 (R00726, EC 4.1.1.32). Catalysed by phosphoenolpyruvate carboxykinase (GTP): H7F36_06155.
  L-Glutamate <=> L-Glutamine. 2 L-Glutamate + NADP+ <=> L-Glutamine + 2-Oxoglutarate + NADPH + H+ (R00114, EC 1.4.1.13). Catalysed by glutamate synthase (NADPH) large chain: H7F36_10030; glutamate synthase (NADPH) small chain: H7F36_10035.
  L-Glutamate <=> 2-Oxoglutarate. L-Glutamate + NAD+ + H2O <=> 2-Oxoglutarate + Ammonia + NADH + H+ (R00243, EC 1.4.1.3). Catalysed by glutamate dehydrogenase (NAD(P)+): H7F36_07350.
  2-Oxoglutarate <=> Succinyl-CoA. 2-Oxoglutarate + CoA + NAD+ <=> Succinyl-CoA + CO2 + NADH + H+ (R08549, EC 1.2.1.105). Catalysed by 2-oxoglutarate dehydrogenase E1 component: H7F36_20275; dihydrolipoyl dehydrogenase: lpdA; 2-oxoglutarate dehydrogenase E2 component (dihydrolipoamide succinyltransferase): odhB (H7F36_20270).
  4-Aminobutanoate <=> Succinate semialdehyde. 4-Aminobutanoate + 2-Oxoglutarate <=> Succinate semialdehyde + L-Glutamate (R01648, EC 2.6.1.19). Catalysed by 4-aminobutyrate aminotransferase: H7F36_14900.
  4-Aminobutanoate <=> Succinate semialdehyde. 4-Aminobutanoate + Pyruvate <=> Succinate semialdehyde + L-Alanine (R10178, EC 2.6.1.96). Catalysed by 4-aminobutyrate---pyruvate transaminase: H7F36_05160.
  L-Glutamate <=> L-Glutamyl-tRNA(Glu). tRNA(Glu) + L-Glutamate + ATP <=> L-Glutamyl-tRNA(Glu) + Diphosphate + AMP (R05578, EC 6.1.1.17). Catalysed by glutamyl-tRNA synthetase: H7F36_11690.
  L-Glutamyl-tRNA(Glu) <=> (S)-4-Amino-5-oxopentanoate. L-Glutamyl-tRNA(Glu) + NADPH + H+ <=> (S)-4-Amino-5-oxopentanoate + tRNA(Glu) + NADP+ (R04109, EC 1.2.1.70). Catalysed by glutamyl-tRNA reductase: H7F36_10390.
  (S)-4-Amino-5-oxopentanoate <=> 5-Aminolevulinate. 5-Aminolevulinate <=> (S)-4-Amino-5-oxopentanoate (R02272, EC 5.4.3.8). Catalysed by glutamate-1-semialdehyde 2,1-aminomutase: hemL (H7F36_01830), H7F36_16050.
  5-Aminolevulinate <=> Porphobilinogen. 2 5-Aminolevulinate <=> Porphobilinogen + 2 H2O (R00036, EC 4.2.1.24). Catalysed by porphobilinogen synthase: hemB (H7F36_06805).
  Porphobilinogen <=> Hydroxymethylbilane. 4 Porphobilinogen + H2O <=> Hydroxymethylbilane + 4 Ammonia (R00084, EC 2.5.1.61). Catalysed by hydroxymethylbilane synthase: hemC (H7F36_21960).
  Hydroxymethylbilane <=> Uroporphyrinogen III. Hydroxymethylbilane <=> Uroporphyrinogen III + H2O (R03165, EC 4.2.1.75). Catalysed by uroporphyrinogen-III synthase: H7F36_21955.
  Uroporphyrinogen III <=> Precorrin 2. 2 S-Adenosyl-L-methionine + Uroporphyrinogen III <=> 2 S-Adenosyl-L-homocysteine + Precorrin 2 (R03194, EC 2.1.1.107). Catalysed by uroporphyrin-III C-methyltransferase: cobA (H7F36_13610); uroporphyrin-III C-methyltransferase: H7F36_21950.
  Isocitrate <=> Glyoxylate. Isocitrate <=> Succinate + Glyoxylate (R00479, EC 4.1.3.1). Catalysed by isocitrate/methylisocitrate lyase: aceA (H7F36_20810).
  Isocitrate <=> 2-Oxoglutarate. Isocitrate + NAD+ <=> 2-Oxoglutarate + CO2 + NADH + H+ (R00709, EC 1.1.1.41). Catalysed by isocitrate dehydrogenase (NAD+): H7F36_10615.
  3-Phospho-D-glycerate <=> 3-Phosphonooxypyruvate. 3-Phospho-D-glycerate + NAD+ <=> 3-Phosphonooxypyruvate + NADH + H+ (R01513, EC 1.1.1.95). Catalysed by D-3-phosphoglycerate dehydrogenase / 2-oxoglutarate reductase: serA (H7F36_10430), H7F36_18600.
  D-Fructose 6-phosphate <=> D-Erythrose 4-phosphate. D-Fructose 6-phosphate + Orthophosphate <=> Acetyl phosphate + D-Erythrose 4-phosphate + H2O (R00761, EC 4.1.2.22). Catalysed by xylulose-5-phosphate/fructose-6-phosphate phosphoketolase: H7F36_17790.
  D-Fructose 6-phosphate <=> D-Fructose 1,6-bisphosphate. Diphosphate + D-Fructose 6-phosphate <=> Orthophosphate + D-Fructose 1,6-bisphosphate (R00764, EC 2.7.1.90). Catalysed by ATP-dependent phosphofructokinase / diphosphate-dependent phosphofructokinase: H7F36_03805.
  D-Ribose 5-phosphate <=> 5-Phospho-alpha-D-ribose 1-diphosphate. ATP + D-Ribose 5-phosphate <=> AMP + 5-Phospho-alpha-D-ribose 1-diphosphate (R01049, EC 2.7.6.1). Catalysed by ribose-phosphate pyrophosphokinase: H7F36_01270.
  D-Lysine <=> 6-Amino-2-oxohexanoate. D-Lysine + 2-Oxo acid <=> 6-Amino-2-oxohexanoate + D-Amino acid (R02851, EC 2.6.1.21). Catalysed by D-alanine transaminase: H7F36_07025.
  L-Serine <=> O-Acetyl-L-serine. L-Serine + Acetyl-CoA <=> O-Acetyl-L-serine + CoA (R00586, EC 2.3.1.30). Catalysed by serine O-acetyltransferase: H7F36_16335.
  Hydrogen sulfide + O-Acetyl-L-serine <=> Acetate + L-Cysteine. O-Acetyl-L-serine + Hydrogen sulfide <=> L-Cysteine + Acetate (R00897, EC 2.5.1.47). Catalysed by cysteine synthase: cysK (H7F36_08890).
  L-Serine <=> 5,10-Methylenetetrahydromethanopterin. L-Serine + 5,6,7,8-Tetrahydromethanopterin <=> 5,10-Methylenetetrahydromethanopterin + Glycine + H2O (R09099, EC 2.1.2.1). Catalysed by glycine hydroxymethyltransferase: H7F36_19725.
  2-Phospho-D-glycerate <=> 3-Phospho-D-glycerate (R01518, EC 5.4.2.11). Catalysed by 2,3-bisphosphoglycerate-dependent phosphoglycerate mutase: gpmA (H7F36_10565); 2,3-bisphosphoglycerate-dependent phosphoglycerate mutase: H7F36_01330, H7F36_09325.
